A KEGG organism pathway
Organism: Aliinostoc sp. HNIBRCY26 (Prokaryotes > Bacteria > Cyanobacteriota > Aliinostoc)
Derived from the reference map by orthology, which does not show that the pathway is active here.
Only part of this genome's gene assignments is listed here.

## Reactions
* Acetyl-[acyl-carrier protein] + Malonyl-[acyl-carrier protein] => Acetoacetyl-[acp]. Acetyl-[acyl-carrier protein] + Malonyl-[acyl-carrier protein] <=> Acetoacetyl-[acp] + CO2 + Acyl-carrier protein (R04355, EC 2.3.1.179). Catalysed by 3-oxoacyl-[acyl-carrier-protein] synthase II: fabF (ACQFX9_09040).
* But-2-enoyl-[acyl-carrier protein] => Butyryl-[acp]. Butyryl-[acp] + NAD+ <=> But-2-enoyl-[acyl-carrier protein] + NADH + H+ (R04429, EC 1.3.1.9). Catalysed by enoyl-[acyl-carrier protein] reductase I: fabI (ACQFX9_12420).
* But-2-enoyl-[acyl-carrier protein] => Butyryl-[acp]. Butyryl-[acp] + NADP+ <=> But-2-enoyl-[acyl-carrier protein] + NADPH + H+ (R04430, EC 1.3.1.10). Catalysed by enoyl-[acyl-carrier protein] reductase I: fabI.
* Butyryl-[acp] + Malonyl-[acyl-carrier protein] => 3-Oxohexanoyl-[acp]. Butyryl-[acp] + Malonyl-[acyl-carrier protein] <=> 3-Oxohexanoyl-[acp] + CO2 + Acyl-carrier protein (R04952, EC 2.3.1.179). Catalysed by 3-oxoacyl-[acyl-carrier-protein] synthase II: fabF.
* trans-Hex-2-enoyl-[acp] => Hexanoyl-[acp]. Hexanoyl-[acp] + NAD+ <=> trans-Hex-2-enoyl-[acp] + NADH + H+ (R04955, EC 1.3.1.9). Catalysed by enoyl-[acyl-carrier protein] reductase I: fabI.
* trans-Hex-2-enoyl-[acp] => Hexanoyl-[acp]. Hexanoyl-[acp] + NADP+ <=> trans-Hex-2-enoyl-[acp] + NADPH + H+ (R04956, EC 1.3.1.10). Catalysed by enoyl-[acyl-carrier protein] reductase I: fabI.
* Hexanoyl-[acp] + Malonyl-[acyl-carrier protein] => 3-Oxooctanoyl-[acp]. Hexanoyl-[acp] + Malonyl-[acyl-carrier protein] <=> 3-Oxooctanoyl-[acp] + CO2 + Acyl-carrier protein (R04957, EC 2.3.1.179). Catalysed by 3-oxoacyl-[acyl-carrier-protein] synthase II: fabF.
* trans-Oct-2-enoyl-[acp] => Octanoyl-[acp]. Octanoyl-[acp] + NAD+ <=> trans-Oct-2-enoyl-[acp] + NADH + H+ (R04958, EC 1.3.1.9). Catalysed by enoyl-[acyl-carrier protein] reductase I: fabI.
* trans-Oct-2-enoyl-[acp] => Octanoyl-[acp]. Octanoyl-[acp] + NADP+ <=> trans-Oct-2-enoyl-[acp] + NADPH + H+ (R04959, EC 1.3.1.10). Catalysed by enoyl-[acyl-carrier protein] reductase I: fabI.
* Octanoyl-[acp] + Malonyl-[acyl-carrier protein] => 3-Oxodecanoyl-[acp]. Octanoyl-[acp] + Malonyl-[acyl-carrier protein] <=> 3-Oxodecanoyl-[acp] + CO2 + Acyl-carrier protein (R04960, EC 2.3.1.179). Catalysed by 3-oxoacyl-[acyl-carrier-protein] synthase II: fabF.
* trans-Dec-2-enoyl-[acp] => Decanoyl-[acp]. Decanoyl-[acp] + NAD+ <=> trans-Dec-2-enoyl-[acp] + NADH + H+ (R04961, EC 1.3.1.9). Catalysed by enoyl-[acyl-carrier protein] reductase I: fabI.
* trans-Dec-2-enoyl-[acp] => Decanoyl-[acp]. Decanoyl-[acp] + NADP+ <=> trans-Dec-2-enoyl-[acp] + NADPH + H+ (R04962, EC 1.3.1.10). Catalysed by enoyl-[acyl-carrier protein] reductase I: fabI.
* Decanoyl-[acp] + Malonyl-[acyl-carrier protein] => 3-Oxododecanoyl-[acp]. Decanoyl-[acp] + Malonyl-[acyl-carrier protein] <=> 3-Oxododecanoyl-[acp] + CO2 + Acyl-carrier protein (R04963, EC 2.3.1.179). Catalysed by 3-oxoacyl-[acyl-carrier-protein] synthase II: fabF.
* trans-Dodec-2-enoyl-[acp] => Dodecanoyl-[acyl-carrier protein]. Dodecanoyl-[acyl-carrier protein] + NAD+ <=> trans-Dodec-2-enoyl-[acp] + NADH + H+ (R04724, EC 1.3.1.9). Catalysed by enoyl-[acyl-carrier protein] reductase I: fabI.
* trans-Dodec-2-enoyl-[acp] => Dodecanoyl-[acyl-carrier protein]. Dodecanoyl-[acyl-carrier protein] + NADP+ <=> trans-Dodec-2-enoyl-[acp] + NADPH + H+ (R04725, EC 1.3.1.10). Catalysed by enoyl-[acyl-carrier protein] reductase I: fabI.
* Dodecanoyl-[acyl-carrier protein] + Malonyl-[acyl-carrier protein] => 3-Oxotetradecanoyl-[acp]. Dodecanoyl-[acyl-carrier protein] + Malonyl-[acyl-carrier protein] <=> 3-Oxotetradecanoyl-[acp] + CO2 + Acyl-carrier protein (R04726, EC 2.3.1.179). Catalysed by 3-oxoacyl-[acyl-carrier-protein] synthase II: fabF.
* trans-Tetradec-2-enoyl-[acp] => Tetradecanoyl-[acp]. Tetradecanoyl-[acp] + NAD+ <=> trans-Tetradec-2-enoyl-[acp] + NADH + H+ (R04966, EC 1.3.1.9). Catalysed by enoyl-[acyl-carrier protein] reductase I: fabI.
* trans-Tetradec-2-enoyl-[acp] => Tetradecanoyl-[acp]. Tetradecanoyl-[acp] + NADP+ <=> trans-Tetradec-2-enoyl-[acp] + NADPH + H+ (R04967, EC 1.3.1.10). Catalysed by enoyl-[acyl-carrier protein] reductase I: fabI.
* Tetradecanoyl-[acp] + Malonyl-[acyl-carrier protein] => 3-Oxohexadecanoyl-[acp]. Tetradecanoyl-[acp] + Malonyl-[acyl-carrier protein] <=> 3-Oxohexadecanoyl-[acp] + CO2 + Acyl-carrier protein (R04968, EC 2.3.1.179). Catalysed by 3-oxoacyl-[acyl-carrier-protein] synthase II: fabF.
* trans-Hexadec-2-enoyl-[acp] => Hexadecanoyl-[acp]. Hexadecanoyl-[acp] + NAD+ <=> trans-Hexadec-2-enoyl-[acp] + NADH + H+ (R04969, EC 1.3.1.9). Catalysed by enoyl-[acyl-carrier protein] reductase I: fabI.
* trans-Hexadec-2-enoyl-[acp] => Hexadecanoyl-[acp]. Hexadecanoyl-[acp] + NADP+ <=> trans-Hexadec-2-enoyl-[acp] + NADPH + H+ (R04970, EC 1.3.1.10). Catalysed by enoyl-[acyl-carrier protein] reductase I: fabI.
* Acetyl-CoA => Malonyl-CoA. ATP + Acetyl-CoA + HCO3- <=> ADP + Orthophosphate + Malonyl-CoA (R00742, EC 6.4.1.2). Catalysed by acetyl-CoA carboxylase, biotin carboxylase subunit: accC (ACQFX9_24790); acetyl-CoA carboxylase carboxyl transferase subunit beta: accD (ACQFX9_07350).
* Hexadecanoyl-[acp] => 3-Oxostearoyl-[acp]. Hexadecanoyl-[acp] + Malonyl-[acyl-carrier protein] <=> 3-Oxostearoyl-[acp] + Acyl-carrier protein + CO2 (R07762, EC 2.3.1.179). Catalysed by 3-oxoacyl-[acyl-carrier-protein] synthase II: fabF.
* (2E)-Octadecenoyl-[acp] => Octadecanoyl-[acyl-carrier protein]. (2E)-Octadecenoyl-[acp] + NADH + H+ <=> Octadecanoyl-[acyl-carrier protein] + NAD+ (R07765, EC 1.3.1.9). Catalysed by enoyl-[acyl-carrier protein] reductase I: fabI.

Name of this pathway: Fatty acid metabolism - Aliinostoc sp. HNIBRCY26
KEGG pathway alih01212
Class: Pathway map
